Glyoxylate and dicarboxylate metabolism in Acinetobacter beijerinckii CIP 110307
Subsystem of 1217648.3 (emmamglass/ProbioticsAndWomensHealth), a genome-scale metabolic model of Acinetobacter beijerinckii CIP 110307. It holds 10 reactions and 21 genes.
The model file names no subsystems; reactions are grouped by the subsystem or pathway that their identifiers have in BiGG, VMH, KEGG or MetaCyc, so a group may be only a fragment of its pathway.
Gene identifiers with a prefix, such as ajn:BVL33_15345, appear to be sequence matches in KEGG and can belong to other species.

1. CAT (rxn31381_c), EC 1.11.1.21, 1.11.1.6
   2 H2O2 => 2 H2O + O2  (cytosol)
   Genes: ajn:BVL33_15345 or byi:BYI23_C010810 or sauo:BV401_39280

2. ICL (rxn38159_c), EC 4.1.3.1
   D-threo-Isocitric acid <=> Succinate + Glyoxalate  (cytosol)
   Genes: ads:FPL17_01405

3. Glyoxylate Reductase (Nadp+) (rxn32871_c), EC 1.1.1.26, 1.1.1.79
   NADP + Glycolate <=> NADPH + Glyoxalate + H+  (cytosol)
   Genes: ads:FPL17_01735

4. (3R)-3-Hydroxybutanoyl-CoA hydro-lyase (rxn30763_c), EC 4.2.1.55
   (R)-3-Hydroxybutanoyl-CoA <=> H2O + Crotonyl-CoA  (cytosol)
   Genes: beo:BEH_17055

5. Phosphoglycolate Phosphatase, Glyoxysomal (rxn35247_c), EC 3.1.3.18
   2-Phosphoglycolate + H2O => Phosphate + Glycolate  (cytosol)
   Genes: ahl:AHTJS_12180 or pace:A6070_01965 or ahl:AHTJS_14400 or ajn:BVL33_16050

6. (S)-2-Hydroxy-Acid Oxidase (rxn34231_c), EC 1.1.3.15
   Glycolate + O2 => H2O2 + Glyoxalate  (cytosol)
   Genes: brn:D1F64_04250 or tta:Theth_0349

7. Hydroxypyruvate Aldose-Ketose-Isomerase (rxn01015_c), EC 5.3.1.22
   Hydroxypyruvate <=> Tartronate semialdehyde  (cytosol)
   Genes: ads:FPL17_11300

8. Formyltetrahydrofolate Hydrolase (rxn32194_c), EC 3.5.1.10
   H2O + 10-Formyltetrahydrofolate <=> Formate + H+ + Tetrahydrofolate  (cytosol)
   Genes: ajn:BVL33_15125

9. Nad+ Oxidoreductase (rxn33328_c), EC 1.17.1.9, 1.2.1.2
   NAD + Formate => NADH + CO2  (cytosol)
   Genes: meu:ACJ67_12650 or msm:MSMEG_3521 or atu:Atu1548

10. Aminomethyltransferase (rxn19763_c), EC 1.4.4.2, 1.8.1.4, 2.1.2.10
   NAD + Glycine + Tetrahydrofolate <=> NADH + CO2 + NH3 + 5-10-Methylenetetrahydrofolate  (cytosol)
   Genes: lne:FZC33_26180 or ads:FPL17_18855 or chrz:CO230_06695 or ajn:BVL33_08920

Genes: meu:ACJ67_12650, msm:MSMEG_3521, atu:Atu1548, ajn:BVL33_15345, byi:BYI23_C010810, sauo:BV401_39280, lne:FZC33_26180, ads:FPL17_18855, chrz:CO230_06695, ajn:BVL33_08920, brn:D1F64_04250, tta:Theth_0349, ads:FPL17_01735, ads:FPL17_01405, beo:BEH_17055, ahl:AHTJS_12180, pace:A6070_01965, ahl:AHTJS_14400, ajn:BVL33_16050, ads:FPL17_11300, ajn:BVL33_15125